Opt83333_1.gapfilled (migp11/consistency-analysis), a genome-scale metabolic model of an organism or community that the file does not name: subsystems with one or two reactions

- H+ [extracellular] + Menaquinol 8 [cytosol] + (CH3)3NO [extracellular] <=> (CH3)3N [extracellular] + Menaquinone 8 [cytosol] + H2O [extracellular]. Trimethylamine N-oxide reductase (menaquinol 8), encoded by (peg.1856 and peg.1857) or (peg.983 and peg.984).
- H+ [extracellular] + 2-Demethylmenaquinol 8 [cytosol] + (CH3)3NO [extracellular] <=> (CH3)3N [extracellular] + 2-Demethylmenaquinone 8 [cytosol] + H2O [extracellular]. Trimethylamine N-oxide reductase (demethylmenaquinol 8), encoded by (peg.1856 and peg.1857) or (peg.983 and peg.984).
Subsystem: trimethylamine N-oxide (TMAO) reductase

- H2O + UDP-N-acetylglucosamine <=> UDP + N-Acetyl-D-mannosamine in the cytosol. UDP-N-acetyl-D-glucosamine 2-epimerase (EC 3.2.1.183, 5.1.3.14), encoded by peg.3715.
- ATP + N-Acetyl-D-mannosamine <=> N-Acetylmannosamine 6-phosphate + ADP in the cytosol. ATP:N-acyl-D-mannosamine 6-phosphotransferase (EC 2.7.1.60), encoded by peg.3166.
Subsystem: CMP-N-acetylneuraminate Biosynthesis

- D-Ribulose + ATP => D-Ribulose5-phosphate + ADP in the cytosol. ATP:D-ribulose 5-phosphotransferase (EC 2.7.1.16, 2.7.1.47), encoded by peg.64.
- D-Lyxulose + ATP <=> ADP + D-Xylulose5-phosphate in the cytosol. ATP:D-xylulose 5-phosphotransferase (EC 2.7.1.17), encoded by peg.3498.
Subsystem: Ribitol, Xylitol, Arabitol, Mannitol and Sorbitol utilization

- ATP + H+ + DL-Glutaminic acid + tRNA-Glu => PPi + AMP + L-Glutamyl-tRNA-Glu in the cytosol. L-Glutamate:tRNA(Glu) ligase (AMP-forming) (EC 6.1.1.17, 6.1.1.24), encoded by peg.2371.
Subsystem: Glu-tRNA(Gln) transamidation

- NAD + Formate => CO2 + NADH in the cytosol. Formate:NAD+ oxidoreductase (EC 1.17.1.9, 1.2.1.2), encoded by (peg.1460 and peg.1462 and peg.1463) or (peg.1488) or (peg.3812 and peg.3813 and peg.3814 and peg.3816).
- Ubiquinone-8 [cytosol] + Formate [cytosol] + 3 H+ [cytosol] => 2 H+ [extracellular] + Ubiquinol-8 [cytosol] + CO2 [cytosol]. formate dehydrogenase (quinone-8: 2 protons) (EC 1.2.2.1), encoded by peg.1460 and peg.1462 and peg.1463 and peg.3812 and peg.3813 and peg.3814 and peg.3989.
Subsystem: Formate dehydrogenase

- 2-Oxobutyrate + CoA <=> Propionyl-CoA + Formate in the cytosol. Acetyl-CoA:formate C-acetyltransferase (EC 2.3.1.-, 2.3.1.54), encoded by (peg.3060) or (peg.3871) or (peg.809) or (peg.888).
- H+ + ATP + Propionate <=> ADP + Propionyl phosphate in the cytosol. ATP:acetate phosphotransferase (EC 2.7.2.1, 2.7.2.15), encoded by (peg.2270) or (peg.3061).
Subsystem: Threonine anaerobic catabolism gene cluster

- NH3 [extracellular] <=> NH3 [cytosol]. Ammonia transport via diffusion, encoded by peg.448.
Subsystem: Ammonia assimilation

- DL-Glutaminic acid [extracellular] + GABA [cytosol] <=> GABA [extracellular] + DL-Glutaminic acid [cytosol]. 4-aminobutyrate/glutamate antiport, encoded by peg.1479.
Subsystem: Acid resistance mechanisms

- H2CO3 + Urea + ATP => ADP + Allophanate + Phosphate + H+ in the cytosol. Urea:carbon-dioxide ligase (ADP-forming) (EC 6.3.4.6), encoded by MODULAR_GAPFILLING.
- 3 H+ + Allophanate + H2O => 2 CO2 + 2 NH3 in the cytosol. Urea-1-carboxylate amidohydrolase (EC 3.5.1.54), encoded by peg.703 and peg.704.
Subsystem: Urea decomposition

- H2O + Pyruvate + Ubiquinone-8 => CO2 + Acetate + Ubiquinol-8 in the cytosol. pyruvate oxidase (EC 1.2.2.2, 1.2.5.1), encoded by peg.857.
Subsystem: Murein hydrolase regulation and cell death

- L-Lactate + 2 Cytochrome c3+ <=> 2 Cytochrome c2+ + 2 H+ + Pyruvate in the cytosol. (S)-Lactate:ferricytochrome-c 2-oxidoreductase (EC 1.1.2.3), encoded by peg.3541.
- D-Lactate + 2 Cytochrome c3+ <=> 2 Cytochrome c2+ + 2 H+ + Pyruvate in the cytosol. (R)-Lactate:ferricytochrome-c 2-oxidoreductase (EC 1.1.2.4), encoded by peg.2107.
Subsystem: Respiratory dehydrogenases 1

- H2O + AppppA => 2 ADP in the cytosol. P1,P4-Bis(5'-nucleosyl)-tetraphosphate nucleotidebisphosphohydrolase (EC 3.6.1.41), encoded by peg.50.
Subsystem: EC49-61

- H2O + 6-phospho-D-glucono-1-5-lactone <=> 6-Phospho-D-gluconate + H+ in the cytosol. 6-Phospho-D-glucono-1,5-lactone lactonohydrolase (EC 3.1.1.31), encoded by peg.753.
- Glucose-1-phosphate + H2O => D-Glucose + Phosphate + H+ in the cytosol. D-Glucose-1-phosphate phosphohydrolase (EC 3.1.3.10), encoded by peg.989.
Subsystem: Entner-Doudoroff Pathway

- H+ + Phosphate + Propionyl-CoA <=> CoA + Propionyl phosphate in the cytosol. acetyl-CoA:phosphate acetyltransferase (EC 2.3.1.-, 2.3.1.222, 2.3.1.8), encoded by peg.2271.
Subsystem: Propanediol utilization

- Mn2+ [extracellular] + H+ [extracellular] => Mn2+ [cytosol] + H+ [cytosol]. manganese transport in via proton symport (EC 2.A.55.-.-), encoded by peg.2365.
Subsystem: Transport of Manganese

- L-Methionine S-oxide + trdrd => trdox + H2O + 2-Amino-4-(methylthio)butyric acid in the cytosol. L-methionine:oxidized-thioredoxin S-oxidoreductase (EC 1.8.4.13, 1.8.4.14), encoded by peg.4129.
Subsystem: Peptide methionine sulfoxide reductase

- Cu2+ [cytosol] + H2O [cytosol] + ATP [cytosol] => ADP [cytosol] + Cu2+ [extracellular] + Phosphate [cytosol] + H+ [cytosol]. Copper export via ATPase (EC 3.6.3.-, 3.6.3.4, 3.A.3.-.-), encoded by (peg.3402) or (peg.480).
- H2O [cytosol] + ATP [cytosol] + Cu2+ [extracellular] => ADP [cytosol] + Cu2+ [cytosol] + Phosphate [cytosol] + H+ [cytosol]. Copper transport via ABC system, encoded by (peg.3402) or (peg.480).
Subsystem: Terminal cytochrome C oxidases

- Co2+ [extracellular] => Co2+ [cytosol]. cobalt transport in/out via permease (no H+), encoded by peg.3741.
- Mg [extracellular] => Mg [cytosol]. magnesium transport in/out via permease (no H+) (EC 1.A.35.-.-), encoded by peg.3741.
Subsystem: Campylobacter Iron Metabolism

- Cl- [extracellular] => Cl- [cytosol]. chlorideion transport out via diffusion, encoded by peg.2362.
Subsystem: CO2 uptake

- Sorbitol 6-phosphate + NAD <=> D-fructose-6-phosphate + NADH + H+ in the cytosol. D-sorbitol-6-phosphate:NAD 2-oxidoreductase (EC 1.1.1.140), encoded by peg.2660.
- ATP + D-fructose-6-phosphate <=> D-fructose-1,6-bisphosphate + ADP in the cytosol. ATP:D-fructose-6-phosphate 1-phosphotransferase (EC 2.7.1.11), encoded by peg.3835.
Subsystem: Hexitol degradation

- Oxopent-4-enoate + H2O => 4-Hydroxy-2-oxovalerate in the cytosol. 2-oxopent-4-enoate hydratase (EC 4.2.1.80), encoded by peg.347.
- 4-Hydroxy-2-oxovalerate => Acetaldehyde + Pyruvate in the cytosol. 4-hydroxy-2-oxopentanoate pyruvate-lyase (EC 4.1.3.39), encoded by peg.349.
Subsystem: Biphenyl Degradation

- ATP + GTP => AMP + Guanosine 5'-triphosphate,3'-diphosphate in the cytosol. ATP:GTP 3'-pyrophosphotransferase (EC 2.7.6.5), encoded by peg.3586.
- H2O + Guanosine 3',5'-bis(diphosphate) => GDP + PPi in the cytosol. Guanosine-3',5'-bis(diphosphate) 3'-pyrophosphohydrolase (EC 3.1.7.2), encoded by peg.3586.
Subsystem: Stringent Response, (p)ppGpp metabolism

- O2 + 4 H+ + 4 Fe2+ <=> 2 H2O + 4 fe3 in the cytosol. Fe(II):oxygen oxidoreductase (EC 1.16.3.1), encoded by peg.798.
Subsystem: Oxidative stress

- H2O + 10-Formyltetrahydrofolate => H+ + Tetrahydrofolate + Formate in the cytosol. 10-Formyltetrahydrofolate amidohydrolase (EC 3.5.1.10), encoded by peg.1219.
- 5-Formyltetrahydrofolate + ATP => 5-10-Methenyltetrahydrofolate + ADP + Phosphate in the cytosol. 5-Formyltetrahydrofolate cyclo-ligase (ADP-forming) (EC 6.3.3.2), encoded by peg.2863.
Subsystem: One-carbon metabolism by tetrahydropterines

- Arsenate [cytosol] => Arsenate [extracellular]. Arsenate transporter, encoded by (peg.2603) or (peg.3435).
- Arsenite [extracellular] => Arsenite [cytosol]. arsenite transporter via uniport, encoded by (peg.2603) or (peg.3435).
Subsystem: Arsenic resistance

- 2 O2- => H2O2 + O2 in the cytosol. Superoxide:superoxide oxidoreductase (EC 1.15.1.1), encoded by (peg.1642) or (peg.3829).
- 2 H2O2 => O2 + 2 H2O in the cytosol. hydrogen-peroxide:hydrogen-peroxide oxidoreductase (EC 1.11.1.21, 1.11.1.6), encoded by (peg.1715) or (peg.3861).
Subsystem: Protection from Reactive Oxygen Species

- Sedoheptulose 1,7-bisphosphate <=> D-Erythrose4-phosphate + Glycerone-phosphate in the cytosol. Sedoheptulose 1,7-bisphosphate D-glyceraldehyde-3-phosphate-lyase (EC 4.1.2.-, 4.1.2.13), encoded by peg.2876.
Subsystem: Calvin-Benson cycle

- Sorbitol [extracellular] + Phosphoenolpyruvate [cytosol] <=> Sorbitol 6-phosphate [cytosol] + Pyruvate [cytosol]. D-sorbitol transport via PEP:Pyr PTS, encoded by peg.2657 and peg.2658 and peg.2659.
Subsystem: D-Sorbitol(D-Glucitol) and L-Sorbose Utilization

- D-mannose-6-phosphate [extracellular] + 2 Phosphate [cytosol] <=> D-mannose-6-phosphate [cytosol] + 2 Phosphate [extracellular]. Mannose-6-phosphate transport via phosphate antiport, encoded by peg.3603.
- D-glucose-6-phosphate [extracellular] + 2 Phosphate [cytosol] <=> D-glucose-6-phosphate [cytosol] + 2 Phosphate [extracellular]. Glucose-6-phosphate transport via phosphate antiport, encoded by peg.3603.
Subsystem: Hexose Phosphate Uptake System

- 4-Hydroxy-2-oxoglutarate => Pyruvate + Glyoxalate in the cytosol. 4-Hydroxy-2-oxoglutarate glyoxylate-lyase (EC 4.1.3.16, 4.1.3.42), encoded by peg.1834.
- Acetyl-CoA + Glyoxalate + H2O => CoA + H+ + 2-Hydroxybutanedioic acid in the cytosol. L-Malate glyoxylate-lyase (CoA-acetylating) (EC 2.3.3.9, 4.1.3.2), encoded by (peg.2926) or (peg.3923).
Subsystem: Glyoxylate bypass

- Isocitrate <=> Glyoxalate + Succinate in the cytosol. Isocitrate glyoxylate-lyase (EC 4.1.3.1), encoded by peg.3924.
Subsystem: Glyoxylate Synthesis

- CoA + 3-Oxoadipyl-CoA => Acetyl-CoA + Succinyl-CoA in the cytosol. Succinyl-CoA:acetyl-CoA C-acyltransferase (EC 2.3.1.-, 2.3.1.16, 2.3.1.174), encoded by MODULAR_GAPFILLING.
Subsystem: Protocatechuate branch of beta-ketoadipate pathway

- Ala-Ala + ATP + UDP-N-acetylmuramoyl-L-alanyl-D-gamma-glutamyl-meso-2-6-diaminopimelate => H+ + Phosphate + UDP-N-acetylmuramoyl-L-alanyl-D-glutamyl-6-carboxy-L-lysyl-D-alanyl- D-alanine + ADP in the cytosol. UDP-N-acetylmuramoyl-L-alanyl-D-glutamyl-meso-2,6- (EC 6.3.2.10, 6.3.2.15), encoded by peg.87.
Subsystem: Peptidoglycan Biosynthesis 2

- Succinylbenzoyl-CoA => 1-4-Dihydroxy-2-naphthoate + CoA in the cytosol. O-Succinylbenzoyl-CoA 1,4-dihydroxy-2-naphthoate-lyase (EC 4.1.3.36), encoded by peg.2236.
- H+ + Farnesylfarnesylgeraniol + 1-4-Dihydroxy-2-naphthoate => 2-Demethylmenaquinol 8 + CO2 + PPi in the cytosol. 1,4-dihydroxy-2-naphthoate octaprenyltransferase (EC 2.5.1.74), encoded by peg.3849.
Subsystem: Undetermined and Phylloquinone Biosynthesis

- UDP-N-acetylmuramoyl-L-alanyl-D-glutamate + ATP + meso-2,6-Diaminopimelate => ADP + Phosphate + UDP-N-acetylmuramoyl-L-alanyl-D-gamma-glutamyl-meso-2-6-diaminopimelate + H+ in the cytosol. UDP-N-acetylmuramoyl-L-alanyl-D-glutamate:meso-2,6- (EC 6.3.2.13), encoded by peg.86.
Subsystem: Methicillin resistance in Staphylococci

- fe3 [extracellular] => fe3 [cytosol]. FE3t4, encoded by peg.1006 and peg.1007.
Subsystem: Cryptic ferrous iron transporter EfeUOB

- UDP-glucose <=> UDP-galactose in the cytosol. UDPglucose 4-epimerase (EC 5.1.3.2), encoded by peg.745.
Subsystem: N-linked Glycosylation in Bacteria

- Phosphonoacetaldehyde + H2O => Phosphate + Acetaldehyde in the cytosol. 2-Phosphonoacetaldehyde phosphonohydrolase (EC 3.11.1.1), encoded by MODULAR_GAPFILLING.
Subsystem: Phosphonate metabolism

- arabino-Hexulose_C6H12O6 [extracellular] + Phosphoenolpyruvate [cytosol] <=> D-fructose-1-phosphate [cytosol] + Pyruvate [cytosol]. D-fructose transport via PEP:Pyr PTS, encoded by (peg.2142 and peg.2144) or (peg.3820 and peg.3821).
- ATP + D-fructose-1-phosphate <=> D-fructose-1,6-bisphosphate + ADP in the cytosol. ATP:D-fructose-1-phosphate 6-phosphotransferase (EC 2.7.1.56), encoded by peg.2143.
Subsystem: Fructose utilization

- O2 + L-Aspartate + H2O => H2O2 + NH3 + Oxaloacetate in the cytosol. L-Aspartic acid:oxygen oxidoreductase (deaminating) (EC 1.4.3.16, 1.4.3.2), encoded by peg.2545.
Subsystem: NAD and NADP cofactor biosynthesis globa

- ATP [cytosol] + H2O [cytosol] + Taurine [extracellular] => ADP [cytosol] + Phosphate [cytosol] + Taurine [cytosol] + H+ [cytosol]. Taurine-ABC transport (EC 3.6.3.36, 3.A.1.17.-), encoded by (peg.362 and peg.363 and peg.364) or (peg.918 and peg.919 and peg.921).
Subsystem: Alkanesulfonate assimilation

- H2O [cytosol] + Thiamin [extracellular] + ATP [cytosol] => ADP [cytosol] + Phosphate [cytosol] + Thiamin [cytosol] + H+ [cytosol]. Thiamin-ABC transport (EC 7.6.2.p), encoded by peg.67 and peg.68 and peg.69.
Subsystem: ECF class transporters

- H+ [extracellular] + Melibiose [extracellular] <=> Melibiose [cytosol] + H+ [cytosol]. melibiose transport in via symport, encoded by peg.4032.
Subsystem: Melibiose Utilization

- D-Mannitol [extracellular] + Phosphoenolpyruvate [cytosol] <=> Pyruvate [cytosol] + D-mannitol-1-phosphate [cytosol]. mannitol transport via PEP:Pyr PTS, encoded by peg.3534.
- D-mannitol-1-phosphate + NAD <=> D-fructose-6-phosphate + H+ + NADH in the cytosol. D-Mannitol-1-phosphate:NAD+ 5-oxidoreductase (EC 1.1.1.17), encoded by peg.3535.
Subsystem: Mannitol Utilization

- NADPH + FMN + H+ => FMNH2 + NADP in the cytosol. FMNH2:NADP+ oxidoreductase (EC 1.5.1.-, 1.5.1.29, 1.5.1.38), encoded by (peg.837) or (peg.922).
Subsystem: Glutaredoxins

- D-fructose-1-phosphate <=> D-Glyceraldehyde + Glycerone-phosphate in the cytosol. D-Fructose 1-phosphate D-glyceraldehyde-3-phosphate-lyase (EC 4.1.2.13), encoded by peg.2876.
Subsystem: Fructose-bisphosphate aldolase protein family

- H2O [cytosol] + ATP [cytosol] + DL-Glutaminic acid [extracellular] => ADP [cytosol] + DL-Glutaminic acid [cytosol] + Phosphate [cytosol] + H+ [cytosol]. L-Glutamate-ABC transport (EC 3.6.3.21), encoded by peg.653 and peg.654 and peg.655 and peg.656.
- ATP [cytosol] + H2O [cytosol] + L-Aspartate [extracellular] => ADP [cytosol] + L-Aspartate [cytosol] + Phosphate [cytosol] + H+ [cytosol]. L-Aspartate-ABC transport (EC 3.6.3.21), encoded by peg.653 and peg.654 and peg.655 and peg.656.
Subsystem: ABC transporter glutamate aspartate (TC 3.A.1.3.4)

- H2O + dUTP => dUMP + PPi in the cytosol. dUTP nucleotidohydrolase (EC 3.6.1.19, 3.6.1.23), encoded by peg.3576.
Subsystem: Nudix proteins (nucleoside triphosphate hydrolases)

- L-Lactate [extracellular] + H+ [extracellular] <=> L-Lactate [cytosol] + H+ [cytosol]. L-lactate reversible transport via proton symport, encoded by peg.3539.
Subsystem: Lactate utilization

- Ubiquinone-8 [cytosol] + H2 [cytosol] + 2 H+ [cytosol] => 2 H+ [extracellular] + Ubiquinol-8 [cytosol]. hydrogenase (ubiquinone-8: 2 protons) (EC 1.18.99.1), encoded by (peg.2451 and peg.725 and peg.956 and peg.957 and peg.958) or (peg.2451 and peg.956 and peg.957 and peg.958 and peg.962) or (peg.2674 and peg.2675 and peg.2676 and peg.2677 and peg.2678 and peg.2679 and peg.725 and peg.956 and peg.957 and peg.958) or (peg.2674 and peg.2675 and peg.2676 and peg.2677 and peg.2678 and peg.2679 and peg.956 and peg.957 and peg.958 and peg.962) or (peg.2947).
Subsystem: Formate hydrogenase

- Glycerate + NADP <=> Tartronate semialdehyde + NADPH + H+ in the cytosol. (R)-Glycerate:NADP+ oxidoreductase (EC 1.1.1.60), encoded by (peg.3070) or (peg.505).
Subsystem: Allantoin Utilization

- DMAPP + Isopentenyldiphosphate => Geranyldiphosphate + PPi in the cytosol. Dimethylallyl-diphosphate:isopentenyl-diphosphate (EC 2.5.1.1), encoded by peg.3130 and peg.418.
- Isopentenyldiphosphate + Geranyldiphosphate => PPi + Farnesyldiphosphate in the cytosol. Geranyl-diphosphate:isopentenyl-diphosphate geranyltrans-transferase (EC 2.5.1.10), encoded by peg.3130 and peg.418.
Subsystem: Carotenoids

- L-Cysteine + ATP + DL-Glutaminic acid => gamma-Glutamylcysteine + Phosphate + H+ + ADP in the cytosol. L-Glutamate:L-cysteine gamma-ligase (ADP-forming) (EC 6.3.2.2), encoded by peg.2647.
- gamma-Glutamylcysteine + ATP + Glycine => ADP + H+ + GSH + Phosphate in the cytosol. gamma-L-Glutamyl-L-cysteine:glycine ligase (ADP-forming) (EC 6.3.2.3), encoded by peg.2898.
Subsystem: Glutathione synthesis

- Tartrate => Oxaloacetate + H2O in the cytosol. (R,R)-Tartrate hydro-lyase (EC 4.2.1.32), encoded by peg.3009 and peg.3010.
Subsystem: The Tartronate Semialdehyde Hub

- H2O [cytosol] + L-Glutamine [extracellular] + ATP [cytosol] => ADP [cytosol] + Phosphate [cytosol] + L-Glutamine [cytosol] + H+ [cytosol]. L-Glutamine-ABC transport (EC 3.6.3.21, 7.4.2.1), encoded by peg.795 and peg.796 and peg.797.
Subsystem: ABC transporter glutamine (TC 3.A.1.3.2)

- L-methylmalonyl-CoA <=> Succinyl-CoA in the cytosol. (R)-2-Methyl-3-oxopropanoyl-CoA CoA-carbonylmutase (EC 5.4.99.2), encoded by peg.2868.
Subsystem: Propionyl-CoA to Succinyl-CoA Module

- 5-10-Methenyltetrahydrofolate + H2O <=> 10-Formyltetrahydrofolate + H+ in the cytosol. 5,10-Methenyltetrahydrofolate 5-hydrolase(decyclizing) (EC 3.5.4.9), encoded by peg.526.
Subsystem: Serine-glyoxylate cycle

- H+ [extracellular] + Aminoethanol [extracellular] <=> Aminoethanol [cytosol] + H+ [cytosol]. ethanolamine transport in/out via proton symport (EC 2.A.3.5.-), encoded by peg.2420.
- Aminoethanol => Acetaldehyde + NH3 in the cytosol. Ethanolamine ammonia-lyase (EC 4.3.1.7), encoded by peg.2408 and peg.2409.
Subsystem: Ethanolamine utilization

- Citrate [extracellular] + Succinate [cytosol] <=> Succinate [extracellular] + Citrate [cytosol]. Citrate transport via succinate antiport, encoded by (peg.3011) or (peg.613).
Subsystem: Citrate Metabolism

- trdrd + H2O2 => trdox + 2 H2O in the cytosol. hydrogen peroxide reductase (thioredoxin) (EC 1.11.1.-), encoded by peg.3709.
Subsystem: Glycine reductase

- Chorismate => Prephenate in the cytosol. Chorismate pyruvatemutase (EC 5.4.99.5), encoded by peg.2566 and peg.2567.
Subsystem: Chorismate Synthesis

- O2 + Pyridoxol => Pyridoxal + H2O2 in the cytosol. Pyridoxine:oxygen oxidoreductase (deaminating) (EC 1.1.3.12, 1.4.3.5), encoded by MODULAR_GAPFILLING.
Subsystem: Pyridoxin(Vitamin B6) Degradation Pathway

- CoA + ATP + Propionate <=> ADP + Phosphate + Propionyl-CoA in the cytosol. Propanoate:CoA ligase (ADP-forming) (EC 6.2.1.13), encoded by peg.332 and peg.3979.
- ATP + Acetate + H+ + CoA <=> Acetyl-CoA + AMP + PPi in the cytosol. Acetate:CoA ligase (AMP-forming) (EC 6.2.1.1), encoded by peg.3979.
Subsystem: Protein Acetylation and Deacetylation in Bacteria

- H2O + D-O-Phosphoserine => Phosphate + D-Serine + H+ in the cytosol. D-O-Phosphoserine phosphohydrolase (EC 3.1.3.3), encoded by MODULAR_GAPFILLING.
Subsystem: SigmaB stress responce regulation

- N-Acetyl-D-glucosamine [extracellular] + Phosphoenolpyruvate [cytosol] <=> N-Acetyl-D-glucosamine 6-phosphate [cytosol] + Pyruvate [cytosol]. N-Acetyl-D-glucosamine transport via PEP:Pyr PTS, encoded by peg.669.
- N-Acetyl-D-glucosamine 6-phosphate + H2O <=> D-Glucosamine phosphate + Acetate in the cytosol. N-Acetyl-D-glucosamine-6-phosphate amidohydrolase (EC 3.5.1.25), encoded by (peg.3080) or (peg.667).
Subsystem: Chitin and N-acetylglucosamine utilization

- PACT + ATP + CoA => Phenylacetyl-CoA + PPi + AMP in the cytosol. Phenylacetate:CoA ligase (EC 6.2.1.30), encoded by peg.1388.
Subsystem: Phenylacetyl-CoA catabolic pathway (core)

- Hydroxypyruvate <=> Tartronate semialdehyde in the cytosol. Hydroxypyruvate ketol-isomerase (EC 5.3.1.22), encoded by (peg.2695) or (peg.504).
Subsystem: Glycerate metabolism

- 5-Amino-6--5-phosphoribitylaminouracil + H2O => 4--1-D-Ribitylamino-5-aminouracil + H+ + Phosphate in the cytosol. pyrimidine phosphatase (EC 3.1.3.-, 3.1.3.104), encoded by GAPFILLING.
Subsystem: Riboflavin

- GTP + H2O => H+ + 7,8-Dihydroneopterin 3'-triphosphate + Formate in the cytosol. GTP 7,8-8,9-dihydrolase (EC 3.5.4.16), encoded by peg.2128.
Subsystem: tRNA modification Archaea Henri

- Phosphoenolpyruvate + Glycerone <=> Pyruvate + Glycerone-phosphate in the cytosol. Phosphoenolpyruvate:glycerone phosphotransferase (EC 2.7.1.121), encoded by peg.1184 and peg.1185 and peg.1186.
Subsystem: Dihydroxyacetone kinases

- H+ + Prephenate => Phenylpyruvate + CO2 + H2O in the cytosol. Prephenate hydro-lyase (decarboxylating) (EC 4.2.1.51, 4.2.1.91), encoded by peg.2566.
Subsystem: Phenylalanine synthesis

- K+ [extracellular] <=> K+ [cytosol]. Potassium uptake (EC 1.A.1.-.-), encoded by peg.461.
Subsystem: Potassium homeostasis

- H+ [cytosol] + Na+_Na [extracellular] <=> Na+_Na [cytosol] + H+ [extracellular]. Proton sodium antiport, encoded by peg.1172.
Subsystem: Sodium Hydrogen Antiporter

- Acetyl-CoA + Reducedferredoxin + CO2 + H+ <=> CoA + Pyruvate + Oxidizedferredoxin in the cytosol. rxn05938 (EC 1.2.7.1), encoded by peg.1368.
Subsystem: Pyruvate:ferredoxin oxidoreductase

- ATP [cytosol] + Zn2+ [extracellular] + H2O [cytosol] => ADP [cytosol] + H+ [cytosol] + Zn2+ [cytosol] + Phosphate [cytosol]. Zinc-ABC transport (EC 3.A.1.15.-, 7.2.2.s), encoded by peg.1841 and peg.1842 and peg.1843.
Subsystem: Transport of Zinc

- H2O + 1,3-Bisphospho-D-glycerate => Phosphate + DL-Glycerate 3-phosphate + 2 H+ in the cytosol. 3-Phospho-D-glyceroyl phosphate phosphohydrolase (EC 3.6.1.7), encoded by peg.953.
Subsystem: Pyruvate metabolism II: acetyl-CoA

- D-Lactate + NAD <=> Pyruvate + NADH + H+ in the cytosol. (R)-Lactate:NAD+ oxidoreductase (EC 1.1.1.28), encoded by peg.1370.
Subsystem: Fermentations: Lactate

- D-Serine => Pyruvate + NH3 in the cytosol. D-serine ammonia-lyase (EC 4.3.1.18), encoded by peg.2339.
- DL-Serine_C3H7NO3 => Pyruvate + NH3 in the cytosol. L-serine ammonia-lyase (EC 4.2.1.13, 4.3.1.17, 4.3.1.19), encoded by peg.2753.
Subsystem: Pyruvate Alanine Serine Interconversions

- H2O + Inositol 1-phosphate => Phosphate + L-Inositol + H+ in the cytosol. myo-Inositol 1-phosphate phosphahydrolase (EC 3.1.3.25), encoded by peg.2503.
Subsystem: Di-Inositol-Phosphate biosynthesis

- H2O + Inositol 3-phosphate => Phosphate + L-Inositol + H+ in the cytosol. 1D-myo-Inositol 3-phosphate phosphahydrolase (EC 3.1.3.25), encoded by peg.2503.
Subsystem: Inositol catabolism